dTDP-D-desosamine biosynthesis in an organism or community that the file does not name
Subsystem of myb71 (jotech/gapseq), a genome-scale metabolic model of an organism or community that the file does not name. It holds 3 reactions and 4 genes.

- Glucose-1-phosphate + TTP ⇌ PPi + dTDPglucose in the cytosol. dTTP:alpha-D-glucose-1-phosphate thymidylyltransferase (EC 2.7.7.24), encoded by MYb71_1_589.
- dTDPglucose → H2O + dTDP-4-oxo-6-deoxy-D-glucose in the cytosol. dTDPglucose 4,6-hydro-lyase (EC 4.2.1.46), encoded by MYb71_1_587.
- L-Glutamate + dTDP-3-oxo-4,6-dideoxy-D-glucose ⇌ 2-Oxoglutarate + dTDP-3-amino-3,4,6-trideoxy-D-glucose in the cytosol. dTDP-3-amino-3,4,6-trideoxy-D-glucose:2-oxoglutarate aminotransferase (EC 2.6.1.106), encoded by MYb71_1_1922 or MYb71_3_153.